Biosynthesis of unsaturated fatty acids in Cutibacterium acnes subsp. defendens ATCC 11828
Subsystem of 1091045.3 (emmamglass/PATHGENN), a genome-scale metabolic model of Cutibacterium acnes subsp. defendens ATCC 11828. It holds 3 reactions and 6 genes.
The model file names no subsystems; reactions are grouped by the subsystem or pathway that their identifiers have in BiGG, VMH, KEGG or MetaCyc, so a group may be only a fragment of its pathway.
Identifiers like caw:Q783_09600 are KEGG genes, often of other species, which seem to stand in for this genome's matching genes.

reaction | equation | compartment | EC | gene rule | PMID
rxn07573_c: rxn07573 | 3-Oxostearoyl-CoA + NADPH + H+ <=> 3-Hydroxystearoyl-CoA + NADP | cytosol | 1.1.1.- | caw:Q783_09600 or pad:TIIST44_01885 or scc:Spico_1573 or pacd:EGX94_10230 or pbv:AR543_00465 | -
rxn07740_c: rxn07740 | (2E,6Z,9Z,12Z,15Z,18Z)-Tetracosahexa-2,6,9,12,15,18-enoyl-CoA + FADH2 => (6Z,9Z,12Z,15Z,18Z)-Tetracosapentaenoyl-CoA + FAD | cytosol | 1.3.3.6 | cdo:CDOO_09020 | -
rxn07724_c: rxn07724 | (2E,6Z,9Z,12Z,15Z,18Z,21Z)-Tetracosahepta-2,6,9,12,15,18,21-enoyl- CoA + FADH2 => (6Z,9Z,12Z,15Z,18Z,21Z)-Tetracosahexaenoyl-CoA + FAD | cytosol | 1.3.3.6 | cdo:CDOO_09020 | -

Genes: caw:Q783_09600, pad:TIIST44_01885, scc:Spico_1573, pacd:EGX94_10230, pbv:AR543_00465, cdo:CDOO_09020